Biosynthesis of various plant secondary metabolites - Coxiella burnetii RSA 493
KEGG pathway cbu00999
Organism: Coxiella burnetii RSA 493 (Prokaryotes > Bacteria > other Gammaproteobacteria > Coxiella)
Derived from the reference map by orthology, which does not show that the pathway is active here.
Class: Metabolism > Biosynthesis of other secondary metabolites

Reactions
  L-Methionine => S-Adenosyl-L-methionine. Orthophosphate + Diphosphate + S-Adenosyl-L-methionine <=> ATP + L-Methionine + H2O (R00177, EC 2.5.1.6). Catalysed by S-adenosylmethionine synthetase: metK (CBU_2030).
  3-Dehydroshikimate => 3,5-Dehydroshikimate. 3-Dehydroshikimate + NADP+ <=> 3,5-Dehydroshikimate + NADPH + H+ (R12885, EC 1.1.1.25). Catalysed by shikimate dehydrogenase: aroE (CBU_0010).
